One subsystem of P1_D11 (Mvgnu/glyclact), a genome-scale metabolic model of an organism or community that the file does not name: 10 reactions and 4 genes.
The model file names no subsystems; reactions are grouped by the subsystem or pathway that their identifiers have in BiGG, VMH, KEGG or MetaCyc, so a group may be only a fragment of its pathway.

1. 6PHBG_2
   Cellobiose 6 phosphate C12H21O14P + H2O → D-Glucose 6-phosphate + D-Glucose + 2 H+  (cytosol)
   Genes: IFHBDIEI_03525

2. Maltose 6  phosphate glucosidase, EC 3.2.1.122
   H2O + Maltose 6'-phosphate ⇌ D-Glucose 6-phosphate + D-Glucose  (cytosol)
   Genes: IFHBDIEI_03525
   Rhea 20421, 20422; KEGG R00838, R06115; MetaNetX MNXR101336

3. Beta-glucoside kinase
   ATP + Cellobiose + H2O → ADP + D-Glucose 6-phosphate + D-Glucose + H+  (cytosol)
   Genes: IFHBDIEI_02939
   MetaNetX MNXR96243

4. Glycogen synthase  ADPGlc   4 units
   4 ADPglucose → 4 ADP + Glycogen 4 units linear glucan + 4 H+  (cytosol)

5. 1 4 alpha glucan branching enzyme  glyg4n   bglyg4n
   Glycogen 4 units linear glucan → Branching glycogen 4 units  (cytosol)

6. Glycogen debranching enzyme  bglyg4n   glyg4n
   Branching glycogen 4 units → Glycogen 4 units linear glucan  (cytosol)
   Genes: IFHBDIEI_00454

7. Isoamylase
   Branching glycogen 4 units + H2O → Maltotetraose  (cytosol)
   Genes: IFHBDIEI_00454

8. RXN-12960
   ATP + Maltose ⇌ ADP + H+ + Alpha-maltose 1-phosphate  (cytosol)

9. Maltosyltransferase  4 units specific
   2 Alpha-maltose 1-phosphate → Glycogen 4 units linear glucan + 2 Phosphate  (cytosol)

10. MNXR86162
   Maltose + Phosphate → H2O + Maltose 6'-phosphate  (cytosol)
   Genes: IFHBDIEI_02226

Genes: IFHBDIEI_03525, IFHBDIEI_02939, IFHBDIEI_00454, IFHBDIEI_02226

Subsystem: Starch and sucrose metabolism